One subsystem of BPE_RA3 (Devlin-Moyer/macaw), a genome-scale metabolic model of an organism or community that the file does not name: 10 reactions and 39 genes.

1. malonyl-CoA carboxy-lyase (acetyl-CoA-forming), EC 4.1.1.9
   Malonyl-CoA ⇌ CO2 + Acetyl-CoA  (system)
   Genes: BP2062

2. 3-Oxopropanoate:NAD+ oxidoreductase (decarboxylating, CoA-acetylating), EC 1.2.1.18, 1.2.1.27
   NAD+ + CoA + 3-Oxopropanoate ⇌ NADH + CO2 + Acetyl-CoA + H+  (system)
   Genes: BP2417 or BP1615

3. 3-Oxopropanoate:NADP+ oxidoreductase (decarboxylating, CoA-acetylating), EC 1.2.1.18
   NADP+ + CoA + 3-Oxopropanoate ⇌ NADPH + CO2 + Acetyl-CoA + H+  (system)
   Genes: BP2417 or BP1615

4. L-aspartate 1-carboxy-lyase (beta-alanine-forming), EC 4.1.1.11, 4.1.1.15
   L-Aspartate ⇌ CO2 + beta-Alanine  (system)
   Genes: BP1816

5. L-Alanine:3-oxopropanoate aminotransferase, EC 2.6.1.18
   L-Alanine + 3-Oxopropanoate ⇌ Pyruvate + beta-Alanine  (system)
   Genes: BP2218 or BP3157

6. beta-alanine:2-oxoglutarate aminotransferase, EC 2.6.1.19, 2.6.1.55
   2-Oxoglutarate + beta-Alanine ⇌ L-Glutamate + 3-Oxopropanoate  (system)
   Genes: BP1977 or BP2298 or BP2218

7. (R)-Pantoate:beta-alanine ligase (AMP-forming), EC 6.3.2.1
   ATP + beta-Alanine + (R)-Pantoate ⇌ Diphosphate + AMP + Pantothenate  (system)
   Genes: BP3821

8. 3-aminopropanal:NAD+ oxidoreductase, EC 1.2.1.3, 1.2.1.5, 1.2.1.19
   H2O + NAD+ + 3-Aminopropanal → NADH + H+ + beta-Alanine  (system)
   Genes: BP2157 or BP0465 or BP0919

9. propanoyl-CoA:electron-transfer flavoprotein 2,3-oxidoreductase, EC 1.3.8.7
   FAD + Propanoyl-CoA ⇌ Propenoyl-CoA + FADH2  (system)
   Genes: BP1445 or BP3191 or BP0634 or BP0310 or BP0625 or BP0653 or BP0420 or BP0670

10. 3-Hydroxypropionyl-CoA hydro-lyase, EC 4.2.1.17, 4.2.1.116
   3-Hydroxypropionyl-CoA ⇌ H2O + Propenoyl-CoA  (system)
   Genes: BP0627 or BP3277 or BP0635 or BP3706 or BP0029 or BP1782 or BP2093 or BP3844 or BP0662 or BP0417 or BP0145 or BP3305 or BP1446 or BP0309 or BP3304 or BP2063 or BP3848 or BP0534 or BP2550

Subsystem: beta-Alanine metabolism